One subsystem of model_Tgondii_sampler (BioSystemsUM/merlinv4_paper), a genome-scale metabolic model of Toxoplasma gondii ME49: 14 reactions and 17 genes.

1. 5-Fluorouridine + ATP <=> 5-Fluorouridine monophosphate + ADP, EC 2.7.1.48
   5-Fluorouridine + ATP <-> ADP + 5-Fluorouridine monophosphate  (inside)
   Genes: TGME49_316700

2. 5-FU + 5-Phospho-alpha-D-ribose 1-diphosphate <=> 5-Fluorouridine monophosphate + Diphosphate, EC 2.4.2.10
   5-Phospho-alpha-D-ribose 1-diphosphate + 5-FU <-> Diphosphate + 5-Fluorouridine monophosphate  (inside)
   Genes: TGME49_233710 or TGME49_259660

3. ATP + 5-Fluorouridine monophosphate <=> ADP + 5-Fluorouridine diphosphate, EC 2.7.4.14
   ATP + 5-Fluorouridine monophosphate <-> 5-Fluorouridine diphosphate + ADP  (inside)
   Genes: TGME49_269035 or TGME49_257740

4. 5-Fluorodeoxyuridine diphosphate + Thioredoxin disulfide + H2O <=> 5-Fluorouridine diphosphate + Thioredoxin, EC 1.17.4.1
   H2O + 5-Fluorodeoxyuridine diphosphate + Thioredoxin disulfide <-> 5-Fluorouridine diphosphate + Thioredoxin  (inside)
   Genes: TGME49_294640 or TGME49_294610 or TGME49_207060

5. ATP + 5-Fluorouridine diphosphate <=> ADP + 5-Fluorouridine triphosphate, EC 2.7.4.6
   5-Fluorouridine diphosphate + ATP <-> ADP + 5-Fluorouridine triphosphate  (inside)
   Genes: TGME49_295350 or TGME49_230460 or TGME49_269035 or TGME49_307603 or TGME49_202210 or TGME49_257740

6. Thioguanine + 5-Phospho-alpha-D-ribose 1-diphosphate <=> 6-Thioguanosine monophosphate + Diphosphate, EC 2.4.2.8
   5-Phospho-alpha-D-ribose 1-diphosphate + Thioguanine <-> Diphosphate + 6-Thioguanosine monophosphate  (inside)
   Genes: HXGPRT

7. 6-Thioxanthine 5'-monophosphate + ATP + L-Glutamine + H2O <=> 6-Thioguanosine monophosphate + AMP + Diphosphate + L-Glutamate, EC 6.3.5.2
   H2O + 6-Thioxanthine 5'-monophosphate + ATP + L-Glutamine <-> Diphosphate + L-Glutamate + 6-Thioguanosine monophosphate + AMP  (inside)
   Genes: TGME49_230450

8. 6-Methylmercaptopurine + 5-Phospho-alpha-D-ribose 1-diphosphate <=> 6-Methylthiopurine 5'-monophosphate ribonucleotide + Diphosphate, EC 2.4.2.8
   5-Phospho-alpha-D-ribose 1-diphosphate + 6-Methylmercaptopurine <-> Diphosphate + 6-Methylthiopurine 5'-monophosphate ribonucleotide  (inside)
   Genes: HXGPRT

9. 6-Mercaptopurine + 5-Phospho-alpha-D-ribose 1-diphosphate <=> 6-Thioinosine-5'-monophosphate + Diphosphate, EC 2.4.2.8
   5-Phospho-alpha-D-ribose 1-diphosphate + 6-Mercaptopurine <-> Diphosphate + 6-Thioinosine-5'-monophosphate  (inside)
   Genes: HXGPRT

10. 6-Thioinosine-5'-monophosphate + NAD+ + H2O <=> 6-Thioxanthine 5'-monophosphate + NADH + H+, EC 1.1.1.205
   H2O + 6-Thioinosine-5'-monophosphate + NAD+ <-> 6-Thioxanthine 5'-monophosphate + H+ + NADH  (inside)
   Genes: IMPDH

11. 5'-Deoxy-5-fluorocytidine + H2O <=> 5'-Deoxy-5-fluorouridine + Ammonia, EC 3.5.4.5
   H2O + 5'-Deoxy-5-fluorocytidine <-> Ammonia + 5'-Deoxy-5-fluorouridine  (inside)
   Genes: TGME49_239630

12. ATP + 5-Fluorodeoxyuridine monophosphate <=> ADP + 5-Fluorodeoxyuridine diphosphate, EC 2.7.4.14
   ATP + 5-Fluorodeoxyuridine monophosphate <-> 5-Fluorodeoxyuridine diphosphate + ADP  (inside)
   Genes: TGME49_269035 or TGME49_257740

13. ATP + 5-Fluorodeoxyuridine diphosphate <=> ADP + 5-Fluorodeoxyuridine triphosphate, EC 2.7.4.6
   5-Fluorodeoxyuridine diphosphate + ATP <-> ADP + 5-Fluorodeoxyuridine triphosphate  (inside)
   Genes: TGME49_230460 or TGME49_269035 or TGME49_295350 or TGME49_307603 or TGME49_202210 or TGME49_257740

14. 5-Fluorodeoxyuridine triphosphate + H2O <=> 5-Fluorodeoxyuridine monophosphate + Diphosphate, EC 3.6.1.23
   H2O + 5-Fluorodeoxyuridine triphosphate <-> Diphosphate + 5-Fluorodeoxyuridine monophosphate  (inside)
   Genes: TGME49_233140

Genes: TGME49_294640, TGME49_294610, TGME49_207060, TGME49_269035, TGME49_257740, TGME49_230460, TGME49_295350, TGME49_307603, TGME49_202210, TGME49_316700, TGME49_233710, TGME49_259660, HXGPRT, IMPDH, TGME49_230450, TGME49_233140, TGME49_239630

Subsystem: Drug metabolism - other enzymes